A KEGG organism pathway
Organism: Nocardioides sp. LMS-CY (Prokaryotes > Bacteria > Actinomycetota > Nocardioides)
Projected from a reference pathway through KEGG orthologs, so not all of it need apply to this organism.
Only part of this genome's gene assignments is listed here.

Reactions:
* L-Methionine => S-Adenosyl-L-methionine. Orthophosphate + Diphosphate + S-Adenosyl-L-methionine <=> ATP + L-Methionine + H2O (R00177, EC 2.5.1.6). Catalysed by S-adenosylmethionine synthetase: metK (KM427_14965).

This pathway is Biosynthesis of various plant secondary metabolites - Nocardioides sp. LMS-CY.
KEGG pathway nocl00999
Class: Metabolism > Biosynthesis of other secondary metabolites
